Glutamate metabolism in Staphylococcus aureus M0822
Subsystem of AGORA2 Staphylococcus aureus M0822, a genome-scale metabolic model of Staphylococcus aureus M0822, version 2.01. It holds 7 reactions and 8 genes.

- 1-Pyrroline-5-carboxylate + 2 H2O + NAD+ -> L-glutamate + H+ + NADH in the cytosol. 1-pyrroline-5-carboxylate dehydrogenase (EC 1.5.1.12), encoded by B463_RS16570. MetaNetX MNXR69619.
- ATP + L-glutamate + Ammonium -> ADP + L-glutamine + H+ + phosphate in the cytosol. Glutamine Synthetase (EC 6.3.1.2), encoded by 1213727.3.1180_18.peg. Rhea 16172; KEGG R00253; MetaNetX MNXR100024.
- 2 L-glutamate + NADP+ <-> 2-Oxoglutarate + L-glutamine + H+ + NADPH in the cytosol. L-Glutamate:NADP+ oxidoreductase (transaminating) (EC 1.4.1.13), encoded by B463_RS05980 and B463_RS05975. MetaNetX MNXR31609.
- 2-Oxoglutarate + D-alanine <-> D-Glutamate + Pyruvate in the cytosol. D-alanine transaminase (EC 2.6.1.21), encoded by B463_RS12135. MetaNetX MNXR629.
- D-Glutamate <-> L-glutamate in the cytosol. glutamate racemase (EC 5.1.1.3), encoded by 1213727.3.1016.peg. MetaNetX MNXR31606.
- 2-Oxoglutarate + L-glutamine + H+ + NADH -> 2 L-glutamate + NAD+ in the cytosol. glutamate synthase (NADH2) (EC 1.4.1.13), encoded by 1213727.3.391_1.peg or 1213727.3.392_2.peg. MetaNetX MNXR31608.
- L-Glutamate 5-semialdehyde + H2O + NAD+ -> L-glutamate + 2 H+ + NADH in the cytosol. 1-pyrroline-5-carboxylate dehydrogenase (EC 1.5.1.12), encoded by B463_RS16570. MetaNetX MNXR32297.

Genes: B463_RS12135, 1213727.3.1180_18.peg, B463_RS05980, B463_RS05975, 1213727.3.1016.peg, 1213727.3.391_1.peg, 1213727.3.392_2.peg, B463_RS16570